A KEGG organism pathway
Organism: Sphingomonas sp. MM-1 (Prokaryotes > Bacteria > Alphaproteobacteria > Sphingomonas)
Derived from the reference map by orthology, which does not show that the pathway is active here.

Reaction sequence 1
1) Cob(II)yrinate a,c diamide => Adenosyl cobyrinate a,c diamide. 2 ATP + 2 Cob(II)yrinate a,c diamide + [Reduced NADPH---hemoprotein reductase] <=> 2 Triphosphate + 2 Adenosyl cobyrinate a,c diamide + [Oxidized NADPH---hemoprotein reductase] (R12184, EC 2.5.1.17). Catalysed by cob(I)alamin adenosyltransferase: G432_08885; cob(I)alamin adenosyltransferase: G432_15615.
2) Adenosyl cobyrinate a,c diamide => Adenosyl cobyrinate hexaamide. Adenosyl cobyrinate a,c diamide + 4 L-Glutamine + 4 ATP + 4 H2O <=> Adenosyl cobyrinate hexaamide + 4 L-Glutamate + 4 Orthophosphate + 4 ADP (R05225, EC 6.3.5.10). Catalysed by adenosylcobyric acid synthase: G432_12825.
3) Adenosyl cobyrinate hexaamide => Adenosyl cobinamide. ATP + Adenosyl cobyrinate hexaamide + (R)-1-Aminopropan-2-ol <=> ADP + Orthophosphate + Adenosyl cobinamide (R07302, EC 6.3.1.10). Catalysed by cobalamin biosynthesis protein CobC: G432_12815; adenosylcobinamide-phosphate synthase: G432_12820.
4) Adenosyl cobinamide => Adenosyl cobinamide phosphate. Adenosyl cobinamide + ATP <=> Adenosyl cobinamide phosphate + ADP (R05221, EC 2.7.1.156). Catalysed by adenosylcobinamide kinase / adenosylcobinamide-phosphate guanylyltransferase: G432_10925. Alternatively: Adenosyl cobinamide + GTP <=> Adenosyl cobinamide phosphate + GDP (R06558, EC 2.7.1.156). Catalysed by adenosylcobinamide kinase / adenosylcobinamide-phosphate guanylyltransferase: G432_10925.
- Alternative to steps 3-4: Adenosyl cobyrinate hexaamide => Adenosyl cobinamide phosphate. Adenosyl cobyrinate hexaamide + D-1-Aminopropan-2-ol O-phosphate + ATP <=> Adenosyl cobinamide phosphate + ADP + Orthophosphate (R06529, EC 6.3.1.10). Catalysed by cobalamin biosynthesis protein CobC: G432_12815; adenosylcobinamide-phosphate synthase: G432_12820.
5) Adenosyl cobinamide phosphate => Adenosine-GDP-cobinamide. Adenosyl cobinamide phosphate + GTP <=> Adenosine-GDP-cobinamide + Diphosphate (R05222, EC 2.7.7.62). Catalysed by adenosylcobinamide kinase / adenosylcobinamide-phosphate guanylyltransferase: G432_10925.
6) New starting compound: Dimethylbenzimidazole => N1-(5-Phospho-alpha-D-ribosyl)-5,6-dimethylbenzimidazole. Nicotinate D-ribonucleotide + Dimethylbenzimidazole <=> Nicotinate + N1-(5-Phospho-alpha-D-ribosyl)-5,6-dimethylbenzimidazole + H+ (R04148, EC 2.4.2.21). Catalysed by nicotinate-nucleotide--dimethylbenzimidazole phosphoribosyltransferase: G432_03930.
7) N1-(5-Phospho-alpha-D-ribosyl)-5,6-dimethylbenzimidazole => alpha-Ribazole. N1-(5-Phospho-alpha-D-ribosyl)-5,6-dimethylbenzimidazole + H2O <=> alpha-Ribazole + Orthophosphate (R04594, EC 3.1.3.73). Catalysed by alpha-ribazole phosphatase: G432_03935; ribonuclease H / adenosylcobalamin/alpha-ribazole phosphatase: G432_21430.
8) Adenosine-GDP-cobinamide + alpha-Ribazole => Cobamide coenzyme. Cobamide coenzyme + GMP <=> Adenosine-GDP-cobinamide + alpha-Ribazole (R05223, EC 2.7.8.26). Catalysed by adenosylcobinamide-GDP ribazoletransferase: G432_03940.

Reaction sequence 2 (genes listed for only part of it)
1) L-Glutamate => L-Glutamyl-tRNA(Glu). tRNA(Glu) + L-Glutamate + ATP <=> L-Glutamyl-tRNA(Glu) + Diphosphate + AMP (R05578, EC 6.1.1.17). Catalysed by glutamyl-tRNA synthetase: gltX (G432_02785), G432_09475.
2) L-Glutamyl-tRNA(Glu) => (S)-4-Amino-5-oxopentanoate. Reaction R04109. No gene is listed for this step.
3) (S)-4-Amino-5-oxopentanoate => 5-Aminolevulinate. Reaction R02272. No gene is listed for this step.
4) 5-Aminolevulinate => Porphobilinogen. 2 5-Aminolevulinate <=> Porphobilinogen + 2 H2O (R00036, EC 4.2.1.24). Catalysed by porphobilinogen synthase: G432_13715.
5) Porphobilinogen => Hydroxymethylbilane. 4 Porphobilinogen + H2O <=> Hydroxymethylbilane + 4 Ammonia (R00084, EC 2.5.1.61). Catalysed by hydroxymethylbilane synthase: hemC (G432_11715).
6) Hydroxymethylbilane => Uroporphyrinogen III. Hydroxymethylbilane <=> Uroporphyrinogen III + H2O (R03165, EC 4.2.1.75). Catalysed by uroporphyrinogen-III synthase: G432_11710.
7) Uroporphyrinogen III => Coproporphyrinogen III. Uroporphyrinogen III <=> Coproporphyrinogen III + 4 CO2 (R03197, EC 4.1.1.37). Catalysed by uroporphyrinogen decarboxylase: hemE (G432_10210).
8) Coproporphyrinogen III => Protoporphyrinogen IX. Coproporphyrinogen III + Oxygen <=> Protoporphyrinogen IX + 2 CO2 + 2 H2O (R03220, EC 1.3.3.3). Catalysed by coproporphyrinogen III oxidase: G432_02050.
9) Protoporphyrinogen IX => Protoporphyrin. Protoporphyrinogen IX + 3 Acceptor <=> Protoporphyrin + 3 Reduced acceptor (R12605, EC 1.3.99.-). Catalysed by protoporphyrinogen IX oxidase: G432_10205.
10) Protoporphyrin => Heme. Protoporphyrin + Fe2+ <=> Heme + 2 H+ (R00310, EC 4.98.1.1). Catalysed by protoporphyrin/coproporphyrin ferrochelatase: G432_13240.

Reaction sequence 3 (genes listed for only part of it)
1) L-Glutamyl-tRNA(Glu) => (S)-4-Amino-5-oxopentanoate. Reaction R04109. No gene is listed for this step.
2) (S)-4-Amino-5-oxopentanoate => 5-Aminolevulinate. Reaction R02272. No gene is listed for this step.
3) 5-Aminolevulinate => Porphobilinogen. Reaction R00036 (G432_13715), as in step 4 of reaction sequence 2.
4) Porphobilinogen => Hydroxymethylbilane. Reaction R00084 (hemC), as in step 5 of reaction sequence 2.
5) Hydroxymethylbilane => Uroporphyrinogen III. Reaction R03165 (G432_11710), as in step 6 of reaction sequence 2.
6) Uroporphyrinogen III => Precorrin 2. 2 S-Adenosyl-L-methionine + Uroporphyrinogen III <=> 2 S-Adenosyl-L-homocysteine + Precorrin 2 (R03194, EC 2.1.1.107). Catalysed by uroporphyrin-III C-methyltransferase / precorrin-2 dehydrogenase / sirohydrochlorin ferrochelatase: G432_10525; uroporphyrin-III C-methyltransferase: G432_18245.
7) Precorrin 2 => Sirohydrochlorin. Precorrin 2 + NAD+ <=> Sirohydrochlorin + NADH + H+ (R03947, EC 1.3.1.76). Catalysed by uroporphyrin-III C-methyltransferase / precorrin-2 dehydrogenase / sirohydrochlorin ferrochelatase: G432_10525.
8) Sirohydrochlorin => Siroheme. Siroheme + 2 H+ <=> Fe2+ + Sirohydrochlorin (R02864, EC 4.99.1.4). Catalysed by uroporphyrin-III C-methyltransferase / precorrin-2 dehydrogenase / sirohydrochlorin ferrochelatase: G432_10525.

Further reactions
- Hydrogenobyrinate a,c diamide => Cob(II)yrinate a,c diamide. Hydrogenobyrinate a,c diamide + Cobalt ion + ATP + H2O <=> Cob(II)yrinate a,c diamide + Orthophosphate + ADP + H+ (R05227, EC 6.6.1.2). Catalysed by cobaltochelatase CobN: G432_15610; cobaltochelatase CobS: G432_05695; cobaltochelatase CobT: G432_05690.
- Coproporphyrin III => Fe-coproporphyrin III. Fe-coproporphyrin III + 2 H+ <=> Coproporphyrin III + Fe2+ (R11329, EC 4.99.1.9). Catalysed by protoporphyrin/coproporphyrin ferrochelatase: G432_13240.
- Glycine => 5-Aminolevulinate. Succinyl-CoA + Glycine <=> 5-Aminolevulinate + CoA + CO2 (R00830, EC 2.3.1.37). Catalysed by 5-aminolevulinate synthase: G432_04075.
- Cob(I)yrinate a,c diamide => Adenosyl cobyrinate a,c diamide. Cob(I)yrinate a,c diamide + ATP <=> Adenosyl cobyrinate a,c diamide + Triphosphate (R05220, EC 2.5.1.17). Catalysed by cob(I)alamin adenosyltransferase: G432_08885; cob(I)alamin adenosyltransferase: G432_15615.
- Uroporphyrinogen I => Coproporphyrinogen I. Uroporphyrinogen I <=> Coproporphyrinogen I + 4 CO2 (R04972, EC 4.1.1.37). Catalysed by uroporphyrinogen decarboxylase: hemE.
- Fe2+ => Fe3+. Oxygen + 4 Fe2+ + 4 H+ <=> 4 Fe3+ + 2 H2O (R00078, EC 1.16.3.1). Catalysed by bacterioferritin: G432_05650.
- Heme => Heme O. Heme + H2O + trans,trans-Farnesyl diphosphate <=> Heme O + Diphosphate (R07411, EC 2.5.1.141). Catalysed by heme o synthase: G432_14255.
- Heme O => Heme A. Heme O + H2O + 2 Acceptor <=> Heme A + 2 Reduced acceptor (R07412, EC 1.17.99.9). Catalysed by heme a synthase: G432_14000.
- Cob(I)alamin => Cobamide coenzyme. ATP + Cob(I)alamin <=> Triphosphate + Cobamide coenzyme (R01492, EC 2.5.1.17). Catalysed by cob(I)alamin adenosyltransferase: G432_08885; cob(I)alamin adenosyltransferase: G432_15615.
- Cobinamide => Adenosyl cobinamide. ATP + Cobinamide <=> Triphosphate + Adenosyl cobinamide (R07268, EC 2.5.1.17). Catalysed by cob(I)alamin adenosyltransferase: G432_08885; cob(I)alamin adenosyltransferase: G432_15615.

Name of this pathway: Porphyrin metabolism - Sphingomonas sp. MM-1
KEGG pathway sphm00860
Class: Metabolism > Metabolism of cofactors and vitamins

Porphyrins are a group of chemical compounds with the backbone ring structure consisting of four linked pyrrole units. Metal complexes of porphyrins, as well as those of corrinoids with the one-carbon shorter ring structure, play important biological roles. They include iron-containing heme, magnesium-containing chlorophyll, nickel-containing coenzyme F430 and cobalt-containing cobamide (such as vitamin B12 coenzyme) as shown in this map.

Modules complete in this genome
- Cobalamin biosynthesis, cobyrinate a,c-diamide => cobalamin (M00122)
